Porphyrin and chlorophyll metabolism in Prevotella sp. UBA6836
Subsystem of 1947196.0 (lanl/friendlyNets), a genome-scale metabolic model of Prevotella sp. UBA6836. It holds 32 reactions and 22 genes.
The model file names no subsystems; reactions are grouped by the subsystem or pathway that their identifiers have in BiGG, VMH, KEGG or MetaCyc, so a group may be only a fragment of its pathway.

reaction | equation | compartment | EC | gene rule | PMID
ATP:cob(I)yrinic acid-a,c-diamide Cobeta-adenosyltransferase | Cob(I)yrinate diamide + ATP + H+ → Triphosphate + Adenosyl cobyrinate diamide | cytosol | 2.5.1.17 | MCX4293505.1 or MCX4294247.1 | -
adenosylcobyric acid synthase (glutamine-hydrolysing) | 4 H2O + 4 ATP + 4 L-Glutamine + Adenosyl cobyrinate diamide → 4 ADP + 4 Phosphate + 4 L-Glutamate + 4 H+ + Adenosylcobyric acid | cytosol | 6.3.5.10 | MCX4294248.1 | -
L-Glutamate:tRNA(Glu) ligase (AMP-forming) | tRNA-Glu + ATP + L-Glutamate → L-Glutamyl-tRNA-Glu + PPi + AMP + H+ | cytosol | 6.1.1.17, 6.1.1.24 | MCX4292779.1 | -
adenosylcobyric acid:(R)-1-aminopropan-2-yl phosphate ligase | (R)-1-Aminopropan-2-yl phosphate + Adenosylcobyric acid + ATP → Adenosyl cobinamide phosphate + ADP + Phosphate + H+ | cytosol | 6.3.1.10 | MCX4294250.1 | -
Adenosyl cobinamide phosphate guanyltransferase | GTP + Adenosyl cobinamide phosphate → Adenosylcobinamide-GDP + PPi + H+ | cytosol | 2.7.7.62 | MCX4292623.1 | -
Adenosylcobalamin 5'-phosphate synthase | alpha-Ribazole + Adenosylcobinamide-GDP ⇌ Calomide + H+ + GMP | cytosol | 2.7.8.26 | MCX4292625.1 | -
adenosylcobyric acid:(R)-1-aminopropan-2-ol ligase (ADP-forming) | 1-Aminopropan-2-ol + ATP + Adenosylcobyric acid → ADP + Phosphate + H+ + Adenosyl cobinamide | cytosol | 6.3.1.10 | MCX4294250.1 | -
Adenosyl cobinamide kinase | Adenosyl cobinamide + ATP → ADP + H+ + Adenosyl cobinamide phosphate | cytosol | 2.7.1.156 | MCX4292623.1 | -
rxn04413 | GTP + Adenosyl cobinamide → GDP + H+ + Adenosyl cobinamide phosphate | cytosol | 2.7.1.156 | MCX4292623.1 | -
L-threonine-O-3-phosphate carboxy-lyase | L-Threonine phosphate + H+ → CO2 + (R)-1-Aminopropan-2-yl phosphate | cytosol | 4.1.1.81 | MCX4294249.1 | -
hydrogenobyrinic-acid-a,c-diamide:cobalt cobalt-ligase (ADP-forming) | Hydrogenobyrinate diamide + H2O + ATP + Co2+ → Cob(II)yrinate diamide + ADP + Phosphate + 2 H+ | cytosol | 6.6.1.2 | MCX4294425.1 or MCX4294424.1 | -
ATP:cobinamide Cobeta-adenosyltransferase | Cobinamide + ATP + H+ → Triphosphate + Adenosyl cobinamide | cytosol | 2.5.1.17 | MCX4293505.1 or MCX4294247.1 | -
ATP:cob(I)alamin Co-beta-adenosyltransferase | ATP + Cbl → Calomide + Triphosphate | cytosol | 2.5.1.17 | MCX4293505.1 or MCX4294247.1 | -
Nicotinate-nucleotide:dimethylbenzimidazole phospho-D-ribosyltransferase | Dimethylbenzimidazole + Nicotinate ribonucleotide ⇌ H+ + Niacin + alpha-Ribazole 5'-phosphate | cytosol | 2.4.2.21 | MCX4292624.1 | -
alpha-ribazole 5-phosphate phosphatase | alpha-Ribazole 5'-phosphate + H2O → alpha-Ribazole + Phosphate | cytosol | 3.1.3.73 | MCX4292627.1 | -
precorrin-3B C17-methyltransferase | Cobalt-precorrin 3 + S-Adenosyl-L-methionine ⇌ S-Adenosyl-homocysteine + Cobalt-precorrin 4 | cytosol | 2.1.1.131 | MCX4294416.1 or MCX4293687.1 | -
cobalt-precorrin-4 methyltransferase | S-Adenosyl-L-methionine + Cobalt-precorrin 4 ⇌ S-Adenosyl-homocysteine + Cobalt-precorrin 5 + H+ | cytosol | 2.1.1.133 | MCX4293685.1 | -
S-adenosyl-L-methionine:cobalt-precorrin-5B (C1)-methyltransferase | S-Adenosyl-L-methionine + Cobalt-precorrin 5B ⇌ Cobalt-precorrin 6 + S-Adenosyl-homocysteine + H+ | cytosol | 2.1.1.195 | MCX4293684.1 | -
rxn07588 | Cobalt-precorrin 6B + S-Adenosyl-L-methionine ⇌ S-Adenosyl-homocysteine + H+ + Cobalt-precorrin 7 | cytosol | 2.1.1.-, 2.1.1.132 | MCX4293686.1 or MCX4294415.1 | -
S-adenosyl-L-methionine:cobalt-precorrin-7 C5-methyltransferase | S-Adenosyl-L-methionine + Cobalt-precorrin 7 ⇌ S-Adenosyl-homocysteine + H+ + Cobalt-precorrin 8 | cytosol | 2.1.1.289 | MCX4293686.1 or MCX4294415.1 | -
precorrin-8X methylmutase | Cobalt-precorrin 8 + 2 H+ ⇌ Cobyrinate | cytosol | 5.4.1.2, 5.4.99.60 | MCX4294416.1 or MCX4293687.1 | -
cobyrinate:L-glutamine amido-ligase (ADP-forming) | 2 H2O + 2 ATP + 2 L-Glutamine + Cobyrinate → 2 ADP + 2 Phosphate + 2 L-Glutamate + 2 H+ + Cob(II)yrinate diamide | cytosol | 6.3.5.11 | MCX4294246.1 | -
S-adenosyl-L-methionine:precorrin-7 C15-methyltransferase (C-12-decarboxylating) | Cobalt-precorrin 7 + S-Adenosyl-L-methionine → CO2 + S-Adenosyl-homocysteine + Cobalt-precorrin 8 | cytosol | 2.1.1.196 | MCX4293686.1 or MCX4294415.1 | -
cobalt-precorrin 5A acylhydrolase | H2O + Cobalt-precorrin 5 ⇌ Cobalt-precorrin 5B + Acetaldehyde | cytosol | 3.7.1.12 | MCX4293685.1 | -
5-aminolevulinate hydro-lyase (adding 5-aminolevulinate and cyclizing; porphobilinogen-forming) | 2 5-Aminolevulinate → 2 H2O + H+ + Porphobilinogen | cytosol | 4.2.1.24 | - | -
porphobilinogen:(4-[2-carboxyethyl]-3-[carboxymethyl]pyrrol-2-yl)methyltransferase (hydrolysing) | 4 Porphobilinogen + H2O → 4 NH3 + Hydroxymethylbilane | cytosol | 2.5.1.61, 4.3.1.8 | - | -
Hydroxymethylbilane hydro-lyase(cyclizing) | Hydroxymethylbilane ⇌ UroporphyrinogenIII + H2O | cytosol | 4.2.1.75 | MCX4294585.1 | -
S-Adenosyl-L-methionine:uroporphyrin-III C-methyltransferase | 2 S-Adenosyl-L-methionine + UroporphyrinogenIII → 2 S-Adenosyl-homocysteine + H+ + Precorrin 2 | cytosol | 2.1.1.107 | - | -
S-Adenosyl-L-methionine:uroporphyrin-III C-methyltransferase | Precorrin 2 + NAD → NADH + 2 H+ + Sirohydrochlorin | cytosol | 1.3.1.76 | - | -
sirohydrochlorin cobalt-lyase | Co2+ + Sirohydrochlorin ⇌ Cobalt-precorrin 2 + 2 H+ | cytosol | 4.99.1.3 | MCX4293690.1 or MCX4294426.1 | -
S-Adenosyl-L-methionine:uroporphyrin-III C-methyltransferase | Sirohydrochlorin + Fe2+ → 2 H+ + Siroheme | cytosol | 4.99.1.4 | - | -
7(1)-hydroxychlorophyll-a:NADP+ oxidoreductase | 7(1)-Hydroxychlorophyll a + NADP → Chlorophyll b + NADPH + H+ | cytosol | 1.1.1.294 | - | -

Genes: MCX4293685.1, MCX4294250.1, MCX4294585.1, MCX4293505.1, MCX4294247.1, MCX4292779.1, MCX4294249.1, MCX4292623.1, MCX4294248.1, MCX4294416.1, MCX4293687.1, MCX4293690.1, MCX4294426.1, MCX4294425.1, MCX4294424.1, MCX4293684.1, MCX4292627.1, MCX4292625.1, MCX4294246.1, MCX4292624.1, MCX4293686.1, MCX4294415.1